Heme synthesis in Escherichia coli KTE73
Subsystem of AGORA2 Escherichia coli KTE73, a genome-scale metabolic model of Escherichia coli KTE73, version 2.01. It holds 9 reactions and 12 genes.

- Fe2+ + Protoporphyrin → 2 H+ + Protoheme in the cytosol. Ferrochelatase, Cytosol, encoded by A1UI_RS12370.
- Farnesyl diphosphate + H2O + Protoheme → Heme O + Diphosphate in the cytosol. Heme O synthase (EC 2.5.1.-), encoded by A1UI_RS12600.
- L-Glutamate 1-semialdehyde ⇌ 5-Amino-4-oxopentanoate in the cytosol. glutamate-1-semialdehyde aminotransferase (EC 5.4.3.8), encoded by A1UI_RS14430.
- 2 5-Amino-4-oxopentanoate → 2 H2O + H+ + Porphobilinogen in the cytosol. Porphobilinogen Synthase (EC 4.2.1.24), encoded by (A1UI_RS22735 or A1UI_RS12875) or WP_009652918.1.
- H2O + 4 Porphobilinogen → Hydroxymethylbilane + 4 Ammonium in the cytosol. Hydroxymethylbilane Synthase (EC 2.5.1.61, 4.3.1.8), encoded by A1UI_RS18320.
- Hydroxymethylbilane → H2O + Uroporphyrinogen III in the cytosol. Uroporphyrinogen-Iii Synthase (EC 4.2.1.75), encoded by A1UI_RS18325 or (A1UI_RS13030 or WP_001275860.1).
- 4 H+ + Uroporphyrinogen III → 4 CO2 + Coproporphyrinogen III in the cytosol. Uroporphyrinogen Decarboxylase (Uroporphyrinogen Iii) (EC 4.1.1.37), encoded by A1UI_RS17375.
- Coproporphyrinogen III + 2 H+ + O2 → 2 CO2 + 2 H2O + Protoporphyrinogen IX in the cytosol. Coproporphyrinogen Oxidase (O2 Required) (EC 1.3.3.3), encoded by A1UI_RS02690.
- UroporphyrinogenI + 4 H+ → 4 CO2 + Coproporphyrinogen I in the cytosol. uroporphyrinogen decarboxylase (uroporphyrinogen I) (EC 4.1.1.37), encoded by A1UI_RS17375.

Genes: A1UI_RS02690, A1UI_RS12370, A1UI_RS14430, A1UI_RS12600, A1UI_RS18320, A1UI_RS22735, A1UI_RS12875, WP_009652918.1, A1UI_RS18325, A1UI_RS13030, WP_001275860.1, A1UI_RS17375